fwgem Ectocarpus sp6 SP: isoprene biosynthesis II (engineered)
Organism: Ectocarpus
7 reactions and 21 genes.

reaction | equation | compartment | EC | gene rule | PMID
(R)-Mevalonate:NADP+ oxidoreductase (CoA acylating) | 2 NADP+ + CoA + (R)-mevalonate <=> 2 H+ + 2 NADPH + (S)-3-hydroxy-3-methylglutaryl-CoA | cytosol | - | (Ecto_sp6_S_contig38_10908_1) or (Ecto_sp6_S_contig65_15383_1) or (Ecto_sp6_S_contig7_15941_1) | -
(S)-3-Hydroxy-3-methylglutaryl-CoA acetoacetyl-CoA-lyase | acetoacetyl-CoA + H2O + acetyl-CoA <=> H+ + CoA + (S)-3-hydroxy-3-methylglutaryl-CoA | cytosol | - | (Ecto_sp6_S_contig52_13675_1) or (Ecto_sp6_S_contig88_17859_1) or (Ecto_sp6_S_contig62_15040_1) | -
Acetyl-CoA:acetyl-CoA C-acetyltransferase | 2 acetyl-CoA <=> acetoacetyl-CoA + CoA | cytosol | - | (Ecto_sp6_S_contig8_17181_1) or (Ecto_sp6_S_contig28_8347_1) or (Ecto_sp6_S_contig43_12239_1) or (Ecto_sp6_S_contig58_14411_1) or (Ecto_sp6_S_contig101_808_1) or (Ecto_sp6_S_contig13_2729_1) | -
ATP:(R)-mevalonate 5-phosphotransferase | (R)-mevalonate + ATP <=> H+ + (R)-5-phosphomevalonate + ADP | cytosol | - | (Ecto_sp6_S_contig13_2692_1) or (Ecto_sp6_S_contig10_454_1) | -
ATP:(R)-5-phosphomevalonate phosphotransferase | (R)-5-phosphomevalonate + ATP <=> (R)-mevalonate diphosphate + ADP | cytosol | - | Ecto_sp6_S_contig42_12073_1 | -
ATP:(R)-5-diphosphomevalonate carboxy-lyase (dehydrating) | (R)-mevalonate diphosphate + ATP => 3-methylbut-3-en-1-yl diphosphate + CO2 + ADP + phosphate | cytosol | - | (Ecto_sp6_S_contig41_11879_1) or (Ecto_sp6_S_contig34_10190_1) or (Ecto_sp6_S_contig41_11878_1) or (Ecto_sp6_S_contig41_11878_1 and Ecto_sp6_S_contig41_11879_1) | -
Isopentenyl-diphosphate delta3-delta2-isomerase | 3-methylbut-3-en-1-yl diphosphate <=> prenyl diphosphate | cytosol | - | (Ecto_sp6_S_contig151_4222_1) or (Ecto_sp6_S_contig63_15233_1) or (Ecto_sp6_S_contig54_13954_1) | -